Draft_meliloti_refined_model (diCenzo-GC/Tn-Core): Peptidoglycan biosynthesis
Organism: an organism or community that the file does not name
7 reactions and 7 genes.
The model file names no subsystems; reactions are grouped by the subsystem or pathway that their identifiers have in BiGG, VMH, KEGG or MetaCyc, so a group may be only a fragment of its pathway.

1. UDP N acetylmuramoyl L alanyl D glutamate L lysine gamma ligase ADP forming (rxn02009_c0), EC 6.3.2.7
   ATP + L-Lysine + UDP-N-acetylmuramoyl-L-alanyl-D-glutamate ⇌ H+ + ADP + Phosphate + UDP-N-acetylmuramoyl-L-alanyl-D-glutamyl-L-lysine  (cytosol)
   Genes: smc02594 or smc03974
   Note: PROTEIN_ASSOCIATION:(smc02594 or smc03974)

2. Undecaprenyl-diphosphate phosphohydrolase (rxn03901_c0), EC 3.6.1.27
   H2O + Bactoprenyl diphosphate → 2 H+ + Phosphate + Undecaprenylphosphate  (cytosol)
   Genes: smc00408
   Note: PROTEIN_ASSOCIATION:smc00408

3. UDPMurAcoyl L Ala D gamma Glu L Lys D Ala D Ala undecaprenyl phosphate phospho N acetylmuramoyl pentapeptide transferase (rxn03903_c0), EC 2.7.8.13
   Undecaprenylphosphate + UDPMurAc(oyl-L-Ala-D-gamma-Glu-L-Lys-D-Ala-D-Ala) ⇌ UMP + MurAc(oyl-L-Ala-D-gamma-Glu-L-Lys-D-Ala-D-Ala)-diphospho- undecaprenol  (cytosol)
   Genes: smc01863
   Note: PROTEIN_ASSOCIATION:smc01863

4. UDP N acetylmuramoyl L alanyl gamma D glutamyl meso 2 6 diaminopimeloyl D alanyl D alanine undecaprenyl phosphate phospho N acetylmuramoyl pentapeptide transferase (rxn03904_c0), EC 2.7.8.13
   Undecaprenylphosphate + UDP-N-acetylmuramoyl-L-alanyl-D-glutamyl-6-carboxy-L-lysyl-D-alanyl- D-alanine ⇌ Undecaprenyl-diphospho-N-acetylmuramoyl-L-alanyl-D-glutamyl-meso-2-6-diaminopimeloyl-D-alanyl-D-alanine + UMP  (cytosol)
   Genes: smc01863
   Note: PROTEIN_ASSOCIATION:smc01863

5. UDP N acetyl D glucosamine undecaprenyl diphospho N acetylmuramoyl L alanyl gamma D glutamyl meso 2 6 diaminopimeloyl D alanyl D alanine 4 beta N acetylglucosaminlytransferase (rxn03408_c0), EC 2.4.1.227
   UDP-N-acetylglucosamine + Undecaprenyl-diphospho-N-acetylmuramoyl-L-alanyl-D-glutamyl-meso-2-6-diaminopimeloyl-D-alanyl-D-alanine ⇌ UDP + Undecaprenyl-diphospho-N-acetylmuramoyl--N-acetylglucosamine-L-ala-D-glu-meso-2-6-diaminopimeloyl-D-ala-D-ala  (cytosol)
   Genes: smc01866
   Note: PROTEIN_ASSOCIATION:smc01866

6. UDP N acetyl D glucosamine N acetyl alpha D muramyloyl L Ala gamma D Glu L Lys D Ala D Ala diphosphoundecaprenol 4 beta N acetylglucosaminlytransferase (rxn03933_c0), EC 2.4.1.227
   UDP-N-acetylglucosamine + MurAc(oyl-L-Ala-D-gamma-Glu-L-Lys-D-Ala-D-Ala)-diphospho- undecaprenol ⇌ UDP + Undecaprenyl-diphospho-N-acetylmuramoyl-(N-acetylglucosamine)-L-alanyl-gamma-D-glutamyl-L-lysyl-D-alanyl-D-alanine  (cytosol)
   Genes: smc01866
   Note: PROTEIN_ASSOCIATION:smc01866

7. Undecaprenyl diphospho N acetylmuramoyl N acetylglucosamine L alanyl gamma D glutamyl L lysyl D alanyl D alanine ammonia ligase ADP forming (rxn03407_c0), EC 6.3.5.-
   ATP + NH3 + Undecaprenyl-diphospho-N-acetylmuramoyl-(N-acetylglucosamine)-L-alanyl-gamma-D-glutamyl-L-lysyl-D-alanyl-D-alanine → H+ + ADP + Phosphate + Undecaprenyl-diphospho-N-acetylmuramoyl-(N-acetylglucosamine)-L-alanyl-D-isoglutaminyl-L-lysyl-D-alanyl-D-alanine  (cytosol)
   Genes: smc00948 or smc02613
   Note: PROTEIN_ASSOCIATION:(smc00948 or smc02613)

Genes: smc01866, smc01863, smc02594, smc03974, smc00948, smc02613, smc00408